Arginine and proline metabolism in Cutibacterium acnes HL097PA1
Subsystem of AGORA2 Cutibacterium acnes HL097PA1, a genome-scale metabolic model of Cutibacterium acnes HL097PA1, version 2.01. It holds 27 reactions and 33 genes.

1. 1-Pyrroline-4-hydroxy-2-carboxylate aminohydrolase (decyclizing) (1P4H2CBXLAH), EC 3.5.4.22
   1-Pyrroline-4-hydroxy-2-carboxylate + H2O + H+ <-> 2,5-Dioxopentanoate + Ammonium  (cytosol)
   Genes: HMPREF9344_RS04255 or WP_002514517.1
   MetaNetX MNXR93752

2. 5-deoxyadenosine nuclosidase (5DOAN)
   5-Deoxyadenosine + H2O -> 5-deoxyribose + Adenine  (cytosol)

3. acetylglutamate kinase (ACGK), EC 2.7.2.8
   N-acetyl-L-glutamate(2-) + ATP -> N-acetyl-L-gamma-glutamyl phosphate(3-) + ADP  (cytosol)
   Genes: 765064.3.2398_19.peg
   MetaNetX MNXR382

4. acetylornithine transaminase (ACOTA), EC 2.6.1.11
   N(2)-acetyl-L-ornithine + 2-Oxoglutarate <-> 2-acetamido-5-oxopentanoate + L-glutamate  (cytosol)
   Genes: 765064.3.2399_7.peg
   MetaNetX MNXR30610

5. glutamate 5-kinase (GLU5K), EC 2.7.2.11
   ATP + L-glutamate -> ADP + L-Glutamate 5-phosphate  (cytosol)
   Genes: 765064.3.1888.peg
   MetaNetX MNXR32778

6. Glutamate-5-semialdehyde dehydrogenase, reversible (G5SDr), EC 1.2.1.41
   L-Glutamate 5-phosphate + H+ + NADPH <-> L-Glutamate 5-semialdehyde + NADP+ + phosphate  (cytosol)
   Genes: 765064.3.1889.peg
   MetaNetX MNXR2454

7. L-Ornithine:2-oxo-acid aminotransferase (ORNOAAT)
   2-Oxocarboxylate + Ornithine <-> L-Glutamate 5-semialdehyde + H+ + L-2-Amino acid  (cytosol)
   Genes: WP_002523651.1

8. L-ornithine:2-oxoglutarate aminotransferase (ORNAT)
   2-Oxoglutarate + Ornithine <-> 3,4-Dihydro-2H-Pyrrole-2-carboxylate + L-glutamate + H2O + H+  (cytosol)
   Genes: WP_002523651.1

9. Adenosylmethionine Decarboxylase (ADMDC), EC 4.1.1.50
   S-Adenosyl-L-methionine + H+ -> S-Adenosylmethioninamine + CO2  (cytosol)
   Rhea 15984; KEGG R00178; MetaNetX MNXR95455

10. allophanate hydrolase (ALPHNH), EC 3.5.1.54
   Allophanate + H2O + 3 H+ -> 2 CO2 + 2 Ammonium  (cytosol)
   Genes: (WP_002523004.1 or WP_002519980.1) or (HMPREF9344_RS07965 and HMPREF9344_RS07970)
   MetaNetX MNXR81667

11. L-Arginine:glycine amidinotransferase (ARGAMDTR)
   4-Aminobutanoate + L-arginine <-> 4-Guanidinobutanoate + Ornithine  (cytosol)
   Genes: HMPREF9344_RS07200 or WP_002523101.1

12. ornithine cyclodeaminase (ORNCD), EC 4.3.1.12
   Ornithine -> Ammonium + L-proline  (cytosol)
   Genes: 765064.3.320.peg
   MetaNetX MNXR83536

13. L-ProlineNADP+ 5-oxidoreductase (P5CRyr), EC 1.5.1.2
   NADP+ + L-proline <-> 1-Pyrroline-5-carboxylate + 2 H+ + NADPH  (cytosol)
   Genes: WP_002517422.1 or HMPREF9344_RS07805
   MetaNetX MNXR7299

14. L-ProlineNAD+ 5-Oxidoreductase (PRO1x), EC 1.5.1.2, 1.5.99.8
   NAD+ + L-proline -> 1-Pyrroline-5-carboxylate + 2 H+ + NADH  (cytosol)
   Genes: WP_002517422.1 or HMPREF9344_RS07805
   Rhea 14108; KEGG R01248; MetaNetX MNXR102303

15. Proline Dehydrogenase (PROD2), EC 1.5.-.-, 1.5.99.8
   FAD + L-proline -> 1-Pyrroline-5-carboxylate + FADH2 + H+  (cytosol)
   Genes: HMPREF9344_RS07820 or HMPREF9344_RS03540
   KEGG R10507; MetaNetX MNXR103187

16. ornithine transaminase (ORNTA), EC 2.6.1.13
   2-Oxoglutarate + Ornithine -> L-Glutamate 5-semialdehyde + L-glutamate  (cytosol)
   Genes: WP_002523651.1
   MetaNetX MNXR32050

17. Arginine deiminase (ARGDA), EC 3.5.3.6
   L-arginine + H2O -> L-citrulline + Ammonium  (cytosol)
   Genes: (HMPREF9344_RS03660 or WP_002515158.1) or (WP_002515158.1 or HMPREF9344_RS03660)
   MetaNetX MNXR81722

18. Carbamate kinase (CBMKr), EC 2.7.2.2
   ATP + CO2 + Ammonium <-> ADP + Carbamoyl phosphate + 2 H+  (cytosol)
   Genes: WP_002523618.1 or HMPREF9344_RS03650
   MetaNetX MNXR81878

19. N-acetylornithine carbamoyltransferase (ACOCT), EC 2.1.3.9
   N(2)-acetyl-L-ornithine + Carbamoyl phosphate -> N-Acetyl-L-citrulline + phosphate  (cytosol)
   Genes: WP_002522784.1 or HMPREF9344_RS09435
   MetaNetX MNXR8742

20. Creatinine iminohydrolase (CRTNIH)
   creatinine + H2O + H+ <-> N-Methylhydantoin + Ammonium  (cytosol)
   Genes: HMPREF9344_RS04245

21. L-Erythro-4-Hydroxyglutamate:2-Oxoglutarate Aminotransferase (EHGLAT), EC 2.6.1.1
   2-Oxoglutarate + erythro-4-hydroxy-L-glutamate(1-) -> 4-hydroxy-2-oxoglutarate(2-) + L-glutamate  (cytosol)
   Genes: HMPREF9344_RS02430 or HMPREF9344_RS12855
   MetaNetX MNXR33771

22. 2-dehydro-3-deoxy-phosphogluconate aldolase (DDPGA), EC 4.1.2.14
   4-hydroxy-2-oxoglutarate(2-) <-> glyoxylate + Pyruvate  (cytosol)
   Genes: ((HMPREF9344_RS07560 or HMPREF9344_RS10435) and (HMPREF9344_RS10435 or HMPREF9344_RS07560)) or (HMPREF9344_RS07560 or HMPREF9344_RS10435)
   MetaNetX MNXR1487

23. gamma-glutamyl-gamma aminobutyric acid dehydrogenase (GGGABADr), EC 1.2.1.-
   gamma-glutamyl-gamma-butyraldehyde + H2O + NADP+ <-> gamma-glutamyl-gamma aminobutyric acid + 2 H+ + NADPH  (cytosol)
   Genes: WP_002523027.1 or HMPREF9344_RS07810
   MetaNetX MNXR2598

24. Gamma-glutamyl-gamma aminobutyric acid dehydrogenase, NAD (GGGABARr), EC 1.2.1.-
   gamma-glutamyl-gamma-butyraldehyde + H2O + NAD+ <-> gamma-glutamyl-gamma aminobutyric acid + 2 H+ + NADH  (cytosol)
   Genes: HMPREF9344_RS07810 or WP_002523027.1
   MetaNetX MNXR85589

25. methylthioadenosine nucleosidase (MTAN), EC 3.2.2.16
   5-Methylthioadenosine + H2O -> 5-Methylthio-D-ribose + Adenine  (cytosol)
   Genes: HMPREF9344_RS01400 and (WP_002518978.1 or HMPREF9344_RS01400)
   MetaNetX MNXR3638

26. Proline dehydrogenase (trans-4-Hydroxy-L-proline) (PROD3), EC 1.5.99.8
   trans-4-hydroxy-L-proline + FAD <-> L-1-Pyrroline-3-hydroxy-5-carboxylate + FADH2 + H+  (cytosol)
   Genes: HMPREF9344_RS03540 or HMPREF9344_RS07820
   MetaNetX MNXR85051

27. Succinylarginine dihydrolase (SADH), EC 2.6.1.69
   2 H2O + 2 H+ + N2-Succinyl-L-arginine -> CO2 + 2 Ammonium + N2-Succinyl-L-ornithine  (cytosol)
   Genes: WP_002515158.1 or HMPREF9344_RS03660
   MetaNetX MNXR84149